A KEGG organism pathway
Organism: Paraburkholderia tropica (Prokaryotes > Bacteria > Betaproteobacteria > Paraburkholderia)
The steps and any description are KEGG's general ones. This genome's genes are matched to them by orthology.
Only part of this genome's gene assignments is listed here. (part 5 of 10)

Reaction sequence 73 (genes listed for only part of it)
7) 2,3,2'3'-Tetrakis(3-hydroxytetradecanoyl)-D-glucosaminyl-1,6-beta-D-glucosamine 1,4'-bisphosphate <=> 3-Deoxy-D-manno-octulosonyl-lipid IV(A). 2,3,2'3'-Tetrakis(3-hydroxytetradecanoyl)-D-glucosaminyl-1,6-beta-D-glucosamine 1,4'-bisphosphate + CMP-3-deoxy-D-manno-octulosonate <=> 3-Deoxy-D-manno-octulosonyl-lipid IV(A) + CMP (R04658, EC 2.4.99.12). Catalysed by 3-deoxy-D-manno-octulosonic-acid transferase: G5S35_03250.
8) 3-Deoxy-D-manno-octulosonyl-lipid IV(A) <=> KDO2-lipid IVA. 3-Deoxy-D-manno-octulosonyl-lipid IV(A) + CMP-3-deoxy-D-manno-octulosonate <=> KDO2-lipid IVA + CMP (R05074, EC 2.4.99.13). Catalysed by 3-deoxy-D-manno-octulosonic-acid transferase: G5S35_03250.
9) KDO2-lipid IVA <=> Lauroyl-KDO2-lipid IV(A). Dodecanoyl-[acyl-carrier protein] + KDO2-lipid IVA <=> Lauroyl-KDO2-lipid IV(A) + Acyl-carrier protein (R05146, EC 2.3.1.241). Catalysed by Kdo2-lipid IVA lauroyltransferase/acyltransferase: G5S35_00345.
10) Lauroyl-KDO2-lipid IV(A) <=> KDO2-lipid A. Reaction R05075.

Reaction sequence 74 (genes listed for only part of it)
1) L-Aspartate <=> 4-Phospho-L-aspartate. Reaction R00480 (G5S35_06215), as in step 1 of reaction sequence 10.
2) 4-Phospho-L-aspartate <=> L-Aspartate 4-semialdehyde. Reaction R02291 (asd), as in step 2 of reaction sequence 10.
3) L-Aspartate 4-semialdehyde <=> L-Homoserine. Reaction R01773 (G5S35_07845), as in step 3 of reaction sequence 28. Alternatively: Reaction R01775 (G5S35_07845), as in step 3 of reaction sequence 28.
4) L-Homoserine <=> O-Succinyl-L-homoserine. Succinyl-CoA + L-Homoserine <=> CoA + O-Succinyl-L-homoserine (R01777, EC 2.3.1.46). Catalysed by homoserine O-acetyltransferase/O-succinyltransferase: G5S35_00260.
5) O-Succinyl-L-homoserine <=> L-Cystathionine. Reaction R03260.
6) From the product of step 3: L-Homoserine <=> O-Phospho-L-homoserine. Reaction R01771 (G5S35_22465), as in step 4 of reaction sequence 28.
7) O-Phospho-L-homoserine <=> L-Cystathionine. Reaction R13363.
8) L-Cystathionine <=> L-Homocysteine. L-Cystathionine + H2O <=> L-Homocysteine + Ammonia + Pyruvate (R01286, EC 4.4.1.13). Catalysed by cysteine-S-conjugate beta-lyase: G5S35_07580.
9) L-Homocysteine <=> L-Methionine. 5-Methyltetrahydrofolate + L-Homocysteine <=> Tetrahydrofolate + L-Methionine (R00946, EC 2.1.1.13). Catalysed by 5-methyltetrahydrofolate--homocysteine methyltransferase: metH (G5S35_00855), G5S35_00860. Alternatively: 5-Methyltetrahydropteroyltri-L-glutamate + L-Homocysteine <=> Tetrahydropteroyltri-L-glutamate + L-Methionine (R04405, EC 2.1.1.14). Catalysed by 5-methyltetrahydropteroyltriglutamate--homocysteine methyltransferase: G5S35_22960, metE (G5S35_32570).

Reaction sequence 75 (genes listed for only part of it)
1) Acetyl-CoA <=> Pyruvate. Reaction R01196 or R10866.
2) Pyruvate <=> Phosphoenolpyruvate. ATP + Pyruvate + H2O <=> AMP + Phosphoenolpyruvate + Orthophosphate (R00199, EC 2.7.9.2). Catalysed by pyruvate, water dikinase: ppsA (G5S35_06575), ppsA (G5S35_28525).
3) Phosphoenolpyruvate <=> Oxaloacetate. Orthophosphate + Oxaloacetate <=> H2O + Phosphoenolpyruvate + CO2 (R00345, EC 4.1.1.31). Catalysed by phosphoenolpyruvate carboxylase: ppc (G5S35_03665).
4) Oxaloacetate <=> (S)-Malate. Reaction R00342 (G5S35_21950), as in step 10 of reaction sequence 3.
5) (S)-Malate <=> Fumarate. Reaction R01082 (G5S35_09450, fumC), as in step 9 of reaction sequence 3.
6) Fumarate <=> Succinate. Reaction R02164 (G5S35_21970, G5S35_23990, G5S35_21975, G5S35_23995, sdhC, sdhD), as in step 8 of reaction sequence 3.
7) Succinate <=> Succinyl-CoA. Reaction R00405 (sucD, sucC), as in step 7 of reaction sequence 3.
8) Succinyl-CoA <=> 2-Oxoglutarate. Reaction R01197.
9) 2-Oxoglutarate <=> Isocitrate. Reaction R00267 (icd, G5S35_31920), as in step 3 of reaction sequence 3.
10) Isocitrate <=> cis-Aconitate. Reaction R01900 (acnA), as in step 2 of reaction sequence 3.
11) cis-Aconitate <=> Citrate. Reaction R01325 (acnA), as in step 2 of reaction sequence 3.
12) Citrate <=> (3S)-Citryl-CoA. Reaction R01322.
13) (3S)-Citryl-CoA <=> Oxaloacetate + Acetyl-CoA. Reaction R00354.

Reaction sequence 76 (genes listed for only part of it)
1) D-Ribulose 1,5-bisphosphate <=> 2-Phosphoglycolate + 3-Phospho-D-glycerate. Reaction R03140.
2) 2-Phosphoglycolate <=> Glycolate. 2-Phosphoglycolate + H2O <=> Glycolate + Orthophosphate (R01334, EC 3.1.3.18). Catalysed by phosphoglycolate phosphatase: G5S35_10040, G5S35_12760.
3) Glycolate + Oxygen <=> Glyoxylate + Hydrogen peroxide (R00475, EC 1.1.3.15). Catalysed by glycolate dehydrogenase FAD-linked subunit: G5S35_02265; glycolate dehydrogenase FAD-binding subunit: glcE (G5S35_02260); glycolate dehydrogenase iron-sulfur subunit: glcF (G5S35_02255).
4) Hydrogen peroxide => Oxygen. 2 Hydrogen peroxide <=> Oxygen + 2 H2O (R00009, EC 1.11.1.6). Catalysed by catalase: G5S35_02225, G5S35_14955, G5S35_17915, G5S35_24150, G5S35_30565, katE (G5S35_31495).
5) From the product of step 3: Glyoxylate + L-Glutamate <=> 2-Oxoglutarate + Glycine. Glycine + 2-Oxoglutarate <=> Glyoxylate + L-Glutamate (R00372, EC 2.6.1.44, 2.6.1.-). Catalysed by alanine-glyoxylate transaminase / serine-glyoxylate transaminase / serine-pyruvate transaminase: G5S35_35225; 2-aminoadipate transaminase: G5S35_04205.
  Alternative to step 5: Glyoxylate <=> Glycine. L-Alanine + Glyoxylate <=> Pyruvate + Glycine (R00369, EC 2.6.1.44, 2.6.1.-). Catalysed by alanine-glyoxylate transaminase / serine-glyoxylate transaminase / serine-pyruvate transaminase: G5S35_35225; 2-aminoadipate transaminase: G5S35_04205.
6) Glycine <=> L-Serine. Reaction R00945 (G5S35_11530, G5S35_22665, G5S35_28875), as in step 4 of reaction sequence 23.
7) L-Serine + Glyoxylate <=> Hydroxypyruvate + Glycine (R00588, EC 2.6.1.45). Catalysed by alanine-glyoxylate transaminase / serine-glyoxylate transaminase / serine-pyruvate transaminase: G5S35_35225.
8) Hydroxypyruvate <=> D-Glycerate. D-Glycerate + NAD+ <=> Hydroxypyruvate + NADH + H+ (R01388, EC 1.1.1.29, 1.1.1.81). Catalysed by glycerate dehydrogenase: G5S35_17105; glyoxylate/hydroxypyruvate/2-ketogluconate reductase: G5S35_06940, G5S35_10085; glyoxylate/hydroxypyruvate reductase: G5S35_00780, G5S35_24210, G5S35_29000. Alternatively: D-Glycerate + NADP+ <=> Hydroxypyruvate + NADPH + H+ (R01392, EC 1.1.1.79, 1.1.1.81). Catalysed by glyoxylate/hydroxypyruvate/2-ketogluconate reductase: G5S35_06940, G5S35_10085; glyoxylate/hydroxypyruvate reductase: G5S35_00780, G5S35_24210, G5S35_29000.
9) D-Glycerate <=> 3-Phospho-D-glycerate. Reaction R01514.
10) From the product of step 7: Glycine <=> Ammonia. Reaction R01221 (gcvP, lpdA, gcvT, gcvH), as in step 4 of reaction sequence 49.

Reaction sequence 77 (genes listed for only part of it)
1) Malonyl-[acyl-carrier protein] <=> Malonyl-[acp] methyl ester. S-Adenosyl-L-methionine + Malonyl-[acyl-carrier protein] <=> S-Adenosyl-L-homocysteine + Malonyl-[acp] methyl ester (R09543, EC 2.1.1.197). Catalysed by malonyl-CoA O-methyltransferase: G5S35_01275.
2) Malonyl-[acp] methyl ester <=> 3-Ketoglutaryl-[acp] methyl ester. Malonyl-[acp] methyl ester + Malonyl-[acyl-carrier protein] <=> 3-Ketoglutaryl-[acp] methyl ester + CO2 + Acyl-carrier protein (R10115, EC 2.3.1.179, 2.3.1.41). Catalysed by 3-oxoacyl-[acyl-carrier-protein] synthase I: G5S35_25865, G5S35_25885, G5S35_32015; 3-oxoacyl-[acyl-carrier-protein] synthase II: fabF, G5S35_25870.
3) 3-Ketoglutaryl-[acp] methyl ester <=> 3-Hydroxyglutaryl-[acp] methyl ester. 3-Ketoglutaryl-[acp] methyl ester + NADPH + H+ <=> 3-Hydroxyglutaryl-[acp] methyl ester + NADP+ (R10116, EC 1.1.1.100). Catalysed by 3-oxoacyl-[acyl-carrier protein] reductase: G5S35_03690, G5S35_04585, G5S35_04660, G5S35_09390, fabG, G5S35_15235, G5S35_15240, G5S35_22870, G5S35_26635, G5S35_30575, G5S35_34210.
4) 3-Hydroxyglutaryl-[acp] methyl ester <=> Enoylglutaryl-[acp] methyl ester. 3-Hydroxyglutaryl-[acp] methyl ester <=> Enoylglutaryl-[acp] methyl ester + H2O (R10117, EC 4.2.1.59). Catalysed by 3-hydroxyacyl-[acyl-carrier-protein] dehydratase: fabZ.
5) Enoylglutaryl-[acp] methyl ester <=> Glutaryl-[acp] methyl ester. Enoylglutaryl-[acp] methyl ester + NADPH + H+ <=> Glutaryl-[acp] methyl ester + NADP+ (R10118, EC 1.3.1.10). Catalysed by enoyl-[acyl-carrier protein] reductase I: fabI.
6) Glutaryl-[acp] methyl ester <=> 3-Ketopimeloyl-[acp] methyl ester. Glutaryl-[acp] methyl ester + Malonyl-[acyl-carrier protein] <=> 3-Ketopimeloyl-[acp] methyl ester + CO2 + Acyl-carrier protein (R10119, EC 2.3.1.179, 2.3.1.41). Catalysed by 3-oxoacyl-[acyl-carrier-protein] synthase I: G5S35_25865, G5S35_25885, G5S35_32015; 3-oxoacyl-[acyl-carrier-protein] synthase II: fabF, G5S35_25870.
7) 3-Ketopimeloyl-[acp] methyl ester <=> 3-Hydroxypimeloyl-[acp] methyl ester. 3-Ketopimeloyl-[acp] methyl ester + NADPH + H+ <=> 3-Hydroxypimeloyl-[acp] methyl ester + NADP+ (R10120, EC 1.1.1.100). Catalysed by 3-oxoacyl-[acyl-carrier protein] reductase: G5S35_03690, G5S35_04585, G5S35_04660, G5S35_09390, fabG, G5S35_15235, G5S35_15240, G5S35_22870, G5S35_26635, G5S35_30575, G5S35_34210.
8) 3-Hydroxypimeloyl-[acp] methyl ester <=> Enoylpimeloyl-[acp] methyl ester. 3-Hydroxypimeloyl-[acp] methyl ester <=> Enoylpimeloyl-[acp] methyl ester + H2O (R10121, EC 4.2.1.59). Catalysed by 3-hydroxyacyl-[acyl-carrier-protein] dehydratase: fabZ.
9) Enoylpimeloyl-[acp] methyl ester <=> Pimeloyl-[acyl-carrier protein] methyl ester. Enoylpimeloyl-[acp] methyl ester + NADPH + H+ <=> Pimeloyl-[acyl-carrier protein] methyl ester + NADP+ (R10122, EC 1.3.1.10). Catalysed by enoyl-[acyl-carrier protein] reductase I: fabI.
10) Pimeloyl-[acyl-carrier protein] methyl ester <=> Pimeloyl-[acyl-carrier protein]. Reaction R09725.

Reaction sequence 78 (genes listed for only part of it)
1) GTP <=> 2,5-Diamino-6-(5-phospho-D-ribosylamino)pyrimidin-4(3H)-one. GTP + 4 H2O <=> Formate + 2,5-Diamino-6-(5-phospho-D-ribosylamino)pyrimidin-4(3H)-one + 2 Orthophosphate (R00425, EC 3.5.4.25). Catalysed by GTP cyclohydrolase II: ribA (G5S35_18610); 3,4-dihydroxy 2-butanone 4-phosphate synthase / GTP cyclohydrolase II: ribB (G5S35_10995).
2) 2,5-Diamino-6-(5-phospho-D-ribosylamino)pyrimidin-4(3H)-one <=> 5-Amino-6-(5'-phosphoribosylamino)uracil. 2,5-Diamino-6-(5-phospho-D-ribosylamino)pyrimidin-4(3H)-one + H2O <=> 5-Amino-6-(5'-phosphoribosylamino)uracil + Ammonia (R03459, EC 3.5.4.26). Catalysed by diaminohydroxyphosphoribosylaminopyrimidine deaminase / 5-amino-6-(5-phosphoribosylamino)uracil reductase: ribD (G5S35_10970).
3) 5-Amino-6-(5'-phosphoribosylamino)uracil <=> 5-Amino-6-(5'-phospho-D-ribitylamino)uracil. 5-Amino-6-(5'-phospho-D-ribitylamino)uracil + NADP+ <=> 5-Amino-6-(5'-phosphoribosylamino)uracil + NADPH + H+ (R03458, EC 1.1.1.193). Catalysed by diaminohydroxyphosphoribosylaminopyrimidine deaminase / 5-amino-6-(5-phosphoribosylamino)uracil reductase: ribD.
4) 5-Amino-6-(5'-phospho-D-ribitylamino)uracil <=> 5-Amino-6-(1-D-ribitylamino)uracil. Reaction R07280.
5) New starting compound: D-Ribulose 5-phosphate <=> L-3,4-Dihydroxybutan-2-one 4-phosphate. D-Ribulose 5-phosphate <=> L-3,4-Dihydroxybutan-2-one 4-phosphate + Formate (R07281, EC 4.1.99.12). Catalysed by 3,4-dihydroxy 2-butanone 4-phosphate synthase: ribB (G5S35_12040), ribB (G5S35_30985); 3,4-dihydroxy 2-butanone 4-phosphate synthase / GTP cyclohydrolase II: ribB.
6) 5-Amino-6-(1-D-ribitylamino)uracil + L-3,4-Dihydroxybutan-2-one 4-phosphate <=> 6,7-Dimethyl-8-(D-ribityl)lumazine. 5-Amino-6-(1-D-ribitylamino)uracil + L-3,4-Dihydroxybutan-2-one 4-phosphate <=> 6,7-Dimethyl-8-(D-ribityl)lumazine + 2 H2O + Orthophosphate (R04457, EC 2.5.1.78). Catalysed by 6,7-dimethyl-8-ribityllumazine synthase: G5S35_11000, G5S35_24915.
7) 6,7-Dimethyl-8-(D-ribityl)lumazine <=> Riboflavin. 2 6,7-Dimethyl-8-(D-ribityl)lumazine <=> Riboflavin + 5-Amino-6-(1-D-ribitylamino)uracil (R00066, EC 2.5.1.9). Catalysed by riboflavin synthase: G5S35_10975.
8) Riboflavin <=> FMN. ATP + Riboflavin <=> ADP + FMN (R00549, EC 2.7.1.26). Catalysed by riboflavin kinase / FMN adenylyltransferase: G5S35_11205.
9) FMN <=> FAD. ATP + FMN <=> Diphosphate + FAD (R00161, EC 2.7.7.2). Catalysed by riboflavin kinase / FMN adenylyltransferase: G5S35_11205.

Reaction sequence 79 (genes listed for only part of it)
1) D-Glyceraldehyde 3-phosphate + Pyruvate <=> 1-Deoxy-D-xylulose 5-phosphate. Pyruvate + D-Glyceraldehyde 3-phosphate <=> 1-Deoxy-D-xylulose 5-phosphate + CO2 (R05636, EC 2.2.1.7). Catalysed by 1-deoxy-D-xylulose-5-phosphate synthase: dxs (G5S35_22545).
2) 1-Deoxy-D-xylulose 5-phosphate <=> 2-C-Methyl-D-erythritol 4-phosphate. 2-C-Methyl-D-erythritol 4-phosphate + NADP+ <=> 1-Deoxy-D-xylulose 5-phosphate + NADPH + H+ (R05688, EC 1.1.1.267). Catalysed by 1-deoxy-D-xylulose-5-phosphate reductoisomerase: G5S35_06520.
3) 2-C-Methyl-D-erythritol 4-phosphate <=> 4-(Cytidine 5'-diphospho)-2-C-methyl-D-erythritol. 2-C-Methyl-D-erythritol 4-phosphate + CTP <=> 4-(Cytidine 5'-diphospho)-2-C-methyl-D-erythritol + Diphosphate (R05633, EC 2.7.7.60). Catalysed by 2-C-methyl-D-erythritol 4-phosphate cytidylyltransferase: G5S35_07495.
4) 4-(Cytidine 5'-diphospho)-2-C-methyl-D-erythritol <=> 2-Phospho-4-(cytidine 5'-diphospho)-2-C-methyl-D-erythritol. 4-(Cytidine 5'-diphospho)-2-C-methyl-D-erythritol + ATP <=> 2-Phospho-4-(cytidine 5'-diphospho)-2-C-methyl-D-erythritol + ADP (R05634, EC 2.7.1.148). Catalysed by 4-diphosphocytidyl-2-C-methyl-D-erythritol kinase: ispE (G5S35_01485).
5) 2-Phospho-4-(cytidine 5'-diphospho)-2-C-methyl-D-erythritol <=> 2-C-Methyl-D-erythritol 2,4-cyclodiphosphate. 2-Phospho-4-(cytidine 5'-diphospho)-2-C-methyl-D-erythritol <=> 2-C-Methyl-D-erythritol 2,4-cyclodiphosphate + CMP (R05637, EC 4.6.1.12). Catalysed by 2-C-methyl-D-erythritol 2,4-cyclodiphosphate synthase: G5S35_07490.
6) 2-C-Methyl-D-erythritol 2,4-cyclodiphosphate <=> 1-Hydroxy-2-methyl-2-butenyl 4-diphosphate. 2-C-Methyl-D-erythritol 2,4-cyclodiphosphate + 2 Reduced ferredoxin <=> 1-Hydroxy-2-methyl-2-butenyl 4-diphosphate + H2O + 2 Oxidized ferredoxin (R08689, EC 1.17.7.1). Catalysed by (E)-4-hydroxy-3-methylbut-2-enyl-diphosphate synthase: ispG (G5S35_06045). Alternatively: 1-Hydroxy-2-methyl-2-butenyl 4-diphosphate + H2O + Oxidized flavodoxin <=> 2-C-Methyl-D-erythritol 2,4-cyclodiphosphate + Reduced flavodoxin (R10859, EC 1.17.7.3). Catalysed by (E)-4-hydroxy-3-methylbut-2-enyl-diphosphate synthase: ispG.
7) 1-Hydroxy-2-methyl-2-butenyl 4-diphosphate <=> Isopentenyl diphosphate. 1-Hydroxy-2-methyl-2-butenyl 4-diphosphate + 2 Reduced ferredoxin + 2 H+ <=> Isopentenyl diphosphate + 2 Oxidized ferredoxin + H2O (R05884, EC 1.17.7.4). Catalysed by 4-hydroxy-3-methylbut-2-en-1-yl diphosphate reductase: ispH (G5S35_11145), ispH (G5S35_20715).
8) Isopentenyl diphosphate <=> Dimethylallyl diphosphate. Reaction R01123.

Reaction sequence 80
1) L-Glutamine <=> Carbamoyl phosphate. 2 ATP + L-Glutamine + HCO3- + H2O <=> 2 ADP + Orthophosphate + L-Glutamate + Carbamoyl phosphate (R00575, EC 6.3.5.5). Catalysed by carbamoyl-phosphate synthase large subunit: carB (G5S35_09770); carbamoyl-phosphate synthase small subunit: carA (G5S35_09775).
2) Carbamoyl phosphate <=> N-Carbamoyl-L-aspartate. Carbamoyl phosphate + L-Aspartate <=> Orthophosphate + N-Carbamoyl-L-aspartate (R01397, EC 2.1.3.2). Catalysed by aspartate carbamoyltransferase catalytic subunit: G5S35_03005, G5S35_19345.
3) N-Carbamoyl-L-aspartate <=> (S)-Dihydroorotate. (S)-Dihydroorotate + H2O <=> N-Carbamoyl-L-aspartate (R01993, EC 3.5.2.3). Catalysed by dihydroorotase: pyrC (G5S35_01985), G5S35_03010.
4) (S)-Dihydroorotate <=> Orotate. (S)-Dihydroorotate + Quinone <=> Orotate + Hydroquinone (R01868, EC 1.3.5.2). Catalysed by dihydroorotate dehydrogenase: G5S35_08475. Alternatively: (S)-Dihydroorotate + NAD+ <=> Orotate + H+ + NADH (R01869, EC 1.3.1.14). Catalysed by dihydroorotate dehydrogenase (NAD+) catalytic subunit: G5S35_37635.
5) Orotate + 5-Phospho-alpha-D-ribose 1-diphosphate <=> Orotidine 5'-phosphate. Orotidine 5'-phosphate + Diphosphate <=> Orotate + 5-Phospho-alpha-D-ribose 1-diphosphate (R01870, EC 2.4.2.10). Catalysed by orotate phosphoribosyltransferase: G5S35_13615.
6) Orotidine 5'-phosphate <=> UMP. Orotidine 5'-phosphate <=> UMP + CO2 (R00965, EC 4.1.1.23). Catalysed by orotidine-5'-phosphate decarboxylase: pyrF (G5S35_01780).

Reaction sequence 81 (genes listed for only part of it)
1) Phenylacetic acid <=> Phenylacetyl-CoA. ATP + Phenylacetic acid + CoA <=> AMP + Diphosphate + Phenylacetyl-CoA (R02539, EC 6.2.1.30). Catalysed by phenylacetate-CoA ligase: paaF (G5S35_12740).
2) Phenylacetyl-CoA <=> 2-(1,2-Epoxy-1,2-dihydrophenyl)acetyl-CoA. Phenylacetyl-CoA + Oxygen + NADPH + H+ <=> 2-(1,2-Epoxy-1,2-dihydrophenyl)acetyl-CoA + H2O + NADP+ (R09838, EC 1.14.13.149). Catalysed by ring-1,2-phenylacetyl-CoA epoxidase subunit PaaA: paaA (G5S35_13545); ring-1,2-phenylacetyl-CoA epoxidase subunit PaaB: paaB (G5S35_13550); ring-1,2-phenylacetyl-CoA epoxidase subunit PaaC: paaC (G5S35_13555); ring-1,2-phenylacetyl-CoA epoxidase subunit PaaD: paaJ (G5S35_13560); ring-1,2-phenylacetyl-CoA epoxidase subunit PaaE: paaK (G5S35_13565).
3) 2-(1,2-Epoxy-1,2-dihydrophenyl)acetyl-CoA <=> 2-Oxepin-2(3H)-ylideneacetyl-CoA (R09837, EC 5.3.3.18). Catalysed by 2-(1,2-epoxy-1,2-dihydrophenyl)acetyl-CoA isomerase: G5S35_09255, G5S35_12730.
4) 2-Oxepin-2(3H)-ylideneacetyl-CoA <=> 3-Oxo-5,6-dehydrosuberyl-CoA semialdehyde. Reaction R09836.
5) 3-Oxo-5,6-dehydrosuberyl-CoA semialdehyde <=> 3-Oxo-5,6-dehydrosuberyl-CoA. Reaction R09820.
6) 3-Oxo-5,6-dehydrosuberyl-CoA <=> 5-Carboxy-2-pentenoyl-CoA. 3-Oxo-5,6-dehydrosuberyl-CoA + CoA <=> 5-Carboxy-2-pentenoyl-CoA + Acetyl-CoA (R09839, EC 2.3.1.223). Catalysed by 2-(1,2-epoxy-1,2-dihydrophenyl)acetyl-CoA isomerase: G5S35_09255, G5S35_12730.
7) 5-Carboxy-2-pentenoyl-CoA <=> (3S)-3-Hydroxyadipyl-CoA. 5-Carboxy-2-pentenoyl-CoA + H2O <=> (3S)-3-Hydroxyadipyl-CoA (R06942, EC 4.2.1.17). Catalysed by enoyl-CoA hydratase: G5S35_12715.
8) (3S)-3-Hydroxyadipyl-CoA <=> 3-Oxoadipyl-CoA. (3S)-3-Hydroxyadipyl-CoA + NAD+ <=> 3-Oxoadipyl-CoA + NADH + H+ (R06941, EC 1.1.1.157). Catalysed by 3-hydroxybutyryl-CoA dehydrogenase: G5S35_05460, G5S35_24200.
9) 3-Oxoadipyl-CoA <=> Succinyl-CoA. Succinyl-CoA + Acetyl-CoA <=> CoA + 3-Oxoadipyl-CoA (R00829, EC 2.3.1.16). Catalysed by acetyl-CoA acyltransferase: G5S35_07310, G5S35_12255, G5S35_33025.

Reaction sequence 82 (genes listed for only part of it)
1) L-Leucine <=> 4-Methyl-2-oxopentanoate. L-Leucine + 2-Oxoglutarate <=> 4-Methyl-2-oxopentanoate + L-Glutamate (R01090, EC 2.6.1.42). Catalysed by branched-chain amino acid aminotransferase: G5S35_28795.
2) 4-Methyl-2-oxopentanoate + Enzyme N6-(lipoyl)lysine => [Dihydrolipoyllysine-residue (2-methylpropanoyl)transferase] S-(3-methylbutanoyl)dihydrolipoyllysine. Reaction R07601 then R07602.
3) [Dihydrolipoyllysine-residue (2-methylpropanoyl)transferase] S-(3-methylbutanoyl)dihydrolipoyllysine <=> 3-Methylbutanoyl-CoA + Enzyme N6-(dihydrolipoyl)lysine. Reaction R04097.
4) Enzyme N6-(dihydrolipoyl)lysine <=> Enzyme N6-(lipoyl)lysine. Reaction R07618 (lpdA), as in step 6 of reaction sequence 3.
5) From the product of step 3: 3-Methylbutanoyl-CoA <=> 3-Methylcrotonyl-CoA. 3-Methylbutanoyl-CoA + FAD <=> 3-Methylcrotonyl-CoA + FADH2 (R04095, EC 1.3.8.4, 1.3.8.7). Catalysed by acyl-CoA dehydrogenase: G5S35_04945, G5S35_15775, G5S35_21145, G5S35_24650, G5S35_27050, G5S35_31165, G5S35_33005, G5S35_34815; isovaleryl-CoA dehydrogenase: G5S35_19815.
6) 3-Methylcrotonyl-CoA <=> 3-Methylglutaconyl-CoA. ATP + 3-Methylcrotonyl-CoA + HCO3- <=> ADP + Orthophosphate + 3-Methylglutaconyl-CoA (R04138, EC 6.4.1.4). Catalysed by 3-methylcrotonyl-CoA carboxylase alpha subunit: G5S35_19800; 3-methylcrotonyl-CoA carboxylase beta subunit: G5S35_19810.
7) 3-Methylglutaconyl-CoA <=> (S)-3-Hydroxy-3-methylglutaryl-CoA. (S)-3-Hydroxy-3-methylglutaryl-CoA <=> 3-Methylglutaconyl-CoA + H2O (R02085, EC 4.2.1.18). Catalysed by methylglutaconyl-CoA hydratase: G5S35_19805.
8) (S)-3-Hydroxy-3-methylglutaryl-CoA <=> Acetoacetate. (S)-3-Hydroxy-3-methylglutaryl-CoA <=> Acetyl-CoA + Acetoacetate (R01360, EC 4.1.3.4). Catalysed by hydroxymethylglutaryl-CoA lyase: G5S35_00775, G5S35_17095, G5S35_29720.

Reaction sequence 83 (genes listed for only part of it)
1) p-Xylene <=> 4-Methylbenzyl alcohol. Reaction R05288.
2) 4-Methylbenzyl alcohol <=> p-Tolualdehyde. 4-Methylbenzyl alcohol + NAD+ <=> p-Tolualdehyde + NADH + H+ (R05282, EC 1.1.1.90). Catalysed by aryl-alcohol dehydrogenase: G5S35_15895.
3) p-Tolualdehyde <=> Toluate. p-Tolualdehyde + NADP+ + H2O <=> Toluate + NADPH + H+ (R05289, EC 1.2.1.28). Catalysed by benzaldehyde dehydrogenase (NAD): G5S35_15900.
4) New starting compound: o-Xylene <=> 2-Methylbenzyl alcohol. Reaction R05442.
5) 2-Methylbenzyl alcohol <=> 2-Methylbenzaldehyde. 2-Methylbenzyl alcohol + NAD+ <=> 2-Methylbenzaldehyde + NADH + H+ (R05348, EC 1.1.1.90). Catalysed by aryl-alcohol dehydrogenase: G5S35_15895.
6) 2-Methylbenzaldehyde <=> o-Toluate. 2-Methylbenzaldehyde + NADP+ + H2O <=> o-Toluate + NADPH + H+ (R05663, EC 1.2.1.28). Catalysed by benzaldehyde dehydrogenase (NAD): G5S35_15900.
7) New starting compound: m-Xylene <=> 3-Methylbenzyl alcohol. Reaction R05443.
8) 3-Methylbenzyl alcohol <=> 3-Methylbenzaldehyde. 3-Methylbenzyl alcohol + NAD+ <=> 3-Methylbenzaldehyde + NADH + H+ (R05347, EC 1.1.1.90). Catalysed by aryl-alcohol dehydrogenase: G5S35_15895.
9) 3-Methylbenzaldehyde <=> m-Methylbenzoate. 3-Methylbenzaldehyde + NADP+ + H2O <=> m-Methylbenzoate + NADPH + H+ (R05664, EC 1.2.1.28). Catalysed by benzaldehyde dehydrogenase (NAD): G5S35_15900.

Reaction sequence 84 (genes listed for only part of it)
1) L-Tryptophan <=> L-Formylkynurenine. L-Tryptophan + Oxygen <=> L-Formylkynurenine (R00678, EC 1.13.11.11). Catalysed by tryptophan 2,3-dioxygenase: kynA (G5S35_02510).
2) L-Formylkynurenine <=> L-Kynurenine. L-Formylkynurenine + H2O <=> Formate + L-Kynurenine (R01959, EC 3.5.1.9). Catalysed by arylformamidase: kynB (G5S35_02520).
3) L-Kynurenine <=> 3-Hydroxy-L-kynurenine. Reaction R01960.
4) 3-Hydroxy-L-kynurenine <=> 3-Hydroxyanthranilate. 3-Hydroxy-L-kynurenine + H2O <=> 3-Hydroxyanthranilate + L-Alanine (R02668, EC 3.7.1.3). Catalysed by kynureninase: kynU (G5S35_02515).
5) 3-Hydroxyanthranilate <=> 2-Amino-3-carboxymuconate semialdehyde. Reaction R02665.
6) 2-Amino-3-carboxymuconate semialdehyde <=> Quinolinate. Quinolinate + H2O <=> 2-Amino-3-carboxymuconate semialdehyde (R04293). Non-enzymatic.
7) Quinolinate <=> Nicotinate D-ribonucleotide. Reaction R03348 (G5S35_11175), as in step 3 of reaction sequence 21.
8) Nicotinate D-ribonucleotide <=> Deamino-NAD+. Reaction R03005 (G5S35_04560), as in step 4 of reaction sequence 21.
9) Deamino-NAD+ <=> NAD+. Reaction R00257 (G5S35_03720), as in step 5 of reaction sequence 21.

Reaction sequence 85 (genes listed for only part of it)
1) Sulfur-carrier protein <=> Adenylyl-[sulfur-carrier protein]. Reaction R07459.
2) Adenylyl-[sulfur-carrier protein] <=> Thiocarboxy-[sulfur-carrier protein]. Reaction R07461.
3) New starting compound: Glycine <=> Iminoglycine. Glycine + Oxygen <=> Iminoglycine + Hydrogen peroxide (R07463, EC 1.4.3.19). Catalysed by glycine oxidase: G5S35_13115.
4) 1-Deoxy-D-xylulose 5-phosphate + Iminoglycine + Thiocarboxy-[sulfur-carrier protein] <=> 2-[(2R,5Z)-2-Carboxy-4-methylthiazol-5(2H)-ylidene]ethyl phosphate. 1-Deoxy-D-xylulose 5-phosphate + Iminoglycine + Thiocarboxy-[sulfur-carrier protein] <=> 2-[(2R,5Z)-2-Carboxy-4-methylthiazol-5(2H)-ylidene]ethyl phosphate + Sulfur-carrier protein + 2 H2O (R10247, EC 2.8.1.10). Catalysed by thiazole synthase: G5S35_13105.
5) 2-[(2R,5Z)-2-Carboxy-4-methylthiazol-5(2H)-ylidene]ethyl phosphate <=> 2-(2-Carboxy-4-methylthiazol-5-yl)ethyl phosphate. Reaction R09977.
6) New starting compound: Aminoimidazole ribotide <=> 4-Amino-2-methyl-5-(phosphooxymethyl)pyrimidine. Aminoimidazole ribotide + S-Adenosyl-L-methionine <=> 4-Amino-2-methyl-5-(phosphooxymethyl)pyrimidine + 5'-Deoxyadenosine + L-Methionine + Formate + CO (R03472, EC 4.1.99.17). Catalysed by phosphomethylpyrimidine synthase: thiC (G5S35_05550).
7) 4-Amino-2-methyl-5-(phosphooxymethyl)pyrimidine <=> 4-Amino-5-hydroxymethyl-2-methylpyrimidine diphosphate. ATP + 4-Amino-2-methyl-5-(phosphooxymethyl)pyrimidine <=> ADP + 4-Amino-5-hydroxymethyl-2-methylpyrimidine diphosphate (R04509, EC 2.7.4.7). Catalysed by hydroxymethylpyrimidine/phosphomethylpyrimidine kinase: G5S35_02975, thiD (G5S35_06380).
8) 4-Amino-5-hydroxymethyl-2-methylpyrimidine diphosphate + 2-(2-Carboxy-4-methylthiazol-5-yl)ethyl phosphate <=> Thiamin monophosphate. 4-Amino-5-hydroxymethyl-2-methylpyrimidine diphosphate + 2-(2-Carboxy-4-methylthiazol-5-yl)ethyl phosphate <=> Thiamin monophosphate + Diphosphate + CO2 (R10712, EC 2.5.1.3). Catalysed by thiamine-phosphate pyrophosphorylase: thiE (G5S35_13100).
9) Thiamin monophosphate <=> Thiamin diphosphate. ATP + Thiamin monophosphate <=> ADP + Thiamin diphosphate (R00617, EC 2.7.4.16). Catalysed by thiamine-monophosphate kinase: thiL (G5S35_01810).

Reaction sequence 86 (genes listed for only part of it)
1) D-Erythrose 4-phosphate <=> 4-Phospho-D-erythronate. Reaction R01825.
2) 4-Phospho-D-erythronate <=> 2-Oxo-3-hydroxy-4-phosphobutanoate. Reaction R04210.
3) 2-Oxo-3-hydroxy-4-phosphobutanoate <=> O-Phospho-4-hydroxy-L-threonine. O-Phospho-4-hydroxy-L-threonine + 2-Oxoglutarate <=> 2-Oxo-3-hydroxy-4-phosphobutanoate + L-Glutamate (R05085, EC 2.6.1.52). Catalysed by phosphoserine aminotransferase: serC.
4) O-Phospho-4-hydroxy-L-threonine <=> 2-Amino-3-oxo-4-phosphonooxybutyrate. O-Phospho-4-hydroxy-L-threonine + NAD+ <=> 2-Amino-3-oxo-4-phosphonooxybutyrate + NADH + H+ (R05681, EC 1.1.1.262). Catalysed by 4-hydroxythreonine-4-phosphate dehydrogenase: pdxA (G5S35_12200).
5) 2-Amino-3-oxo-4-phosphonooxybutyrate <=> 3-Amino-2-oxopropyl phosphate. 2-Amino-3-oxo-4-phosphonooxybutyrate <=> 3-Amino-2-oxopropyl phosphate + CO2 (R07406, EC 1.1.1.262). Catalysed by 4-hydroxythreonine-4-phosphate dehydrogenase: pdxA.
6) 3-Amino-2-oxopropyl phosphate <=> Pyridoxine phosphate. 3-Amino-2-oxopropyl phosphate + 1-Deoxy-D-xylulose 5-phosphate <=> Pyridoxine phosphate + Orthophosphate + 2 H2O (R05838, EC 2.6.99.2). Catalysed by pyridoxine 5-phosphate synthase: pdxJ (G5S35_09920).
7) Pyridoxine phosphate <=> Pyridoxal phosphate. Pyridoxine phosphate + Oxygen <=> Hydrogen peroxide + Pyridoxal phosphate (R00278, EC 1.4.3.5). Catalysed by pyridoxamine 5'-phosphate oxidase: pdxH (G5S35_02550), G5S35_30620, G5S35_39100.

Reaction sequence 87 (genes listed for only part of it)
1) Xanthine <=> Urate. Reaction R02103 (G5S35_19370, G5S35_19365, xdhA, xdhB, G5S35_19360), as in step 7 of reaction sequence 32.
2) Urate <=> 5-Hydroxyisourate. Reaction R02106 or R09514.
3) 5-Hydroxyisourate <=> 5-Hydroxy-2-oxo-4-ureido-2,5-dihydro-1H-imidazole-5-carboxylate. 5-Hydroxyisourate + H2O <=> 5-Hydroxy-2-oxo-4-ureido-2,5-dihydro-1H-imidazole-5-carboxylate (R06601, EC 3.5.2.17). Catalysed by 5-hydroxyisourate hydrolase: uraH (G5S35_06725).
4) 5-Hydroxy-2-oxo-4-ureido-2,5-dihydro-1H-imidazole-5-carboxylate <=> (S)-Allantoin. 5-Hydroxy-2-oxo-4-ureido-2,5-dihydro-1H-imidazole-5-carboxylate <=> (S)-Allantoin + CO2 (R06604, EC 4.1.1.97). Catalysed by 2-oxo-4-hydroxy-4-carboxy-5-ureidoimidazoline decarboxylase: uraD (G5S35_06680).
5) (S)-Allantoin <=> Allantoate. (S)-Allantoin + H2O <=> Allantoate (R02425, EC 3.5.2.5). Catalysed by allantoinase: puuE (G5S35_06675).
6) Allantoate <=> Urea. Allantoate + H2O <=> (S)-Ureidoglycolate + Urea (R02422, EC 3.5.3.4). Catalysed by allantoicase: alc (G5S35_06685).

Reaction sequence 88 (genes listed for only part of it)
1) Acetyl-CoA <=> Acetoacetyl-CoA. Reaction R00238 (G5S35_07310, G5S35_07620, G5S35_09270, G5S35_10870, G5S35_21375, G5S35_26915, G5S35_36370, G5S35_12255, G5S35_33025), as in step 28 of reaction sequence 2.
2) Acetoacetyl-CoA + Acetyl-CoA <=> (S)-3-Hydroxy-3-methylglutaryl-CoA. Reaction R01978.
3) (S)-3-Hydroxy-3-methylglutaryl-CoA <=> Acetoacetate + Acetyl-CoA. Reaction R01360 (G5S35_00775, G5S35_17095, G5S35_29720), as in step 8 of reaction sequence 82.
4) Acetoacetate <=> (R)-3-Hydroxybutanoate. (R)-3-Hydroxybutanoate + NAD+ <=> Acetoacetate + NADH + H+ (R01361, EC 1.1.1.30). Catalysed by 3-hydroxybutyrate dehydrogenase: G5S35_09550, G5S35_27340.
5) From the product of step 3: Acetoacetate <=> Acetone. Acetoacetate <=> Acetone + CO2 (R01366, EC 4.1.1.4). Catalysed by acetoacetate decarboxylase: G5S35_27335.

Reaction sequence 89 (genes listed for only part of it)
1) GTP <=> (8S)-3',8-Cyclo-7,8-dihydroguanosine 5'-triphosphate. GTP + S-Adenosyl-L-methionine + Reduced acceptor <=> (8S)-3',8-Cyclo-7,8-dihydroguanosine 5'-triphosphate + 5'-Deoxyadenosine + L-Methionine + Acceptor (R09394, EC 4.1.99.22). Catalysed by GTP 3',8-cyclase: moaA (G5S35_10055), moaA (G5S35_24580).
2) (8S)-3',8-Cyclo-7,8-dihydroguanosine 5'-triphosphate <=> Precursor Z. Reaction R11372.
3) Precursor Z <=> Molybdopterin. Precursor Z + 2 Thiocarboxy-[sulfur-carrier protein] <=> Molybdopterin + 2 Sulfur-carrier protein (R09395, EC 2.8.1.12). Catalysed by molybdopterin synthase catalytic subunit: G5S35_07825, G5S35_24585.
4) Molybdopterin <=> Adenylated molybdopterin. ATP + Molybdopterin <=> Diphosphate + Adenylated molybdopterin (R09726, EC 2.7.7.75). Catalysed by molybdopterin adenylyltransferase: mog (G5S35_10280).

Name of this pathway: Metabolic pathways - Paraburkholderia tropica
KEGG pathway ptro01100
